TRUNC_100 (petemeng/metagenomics-best-practices): pyruvate fermentation to hexanol (engineered)
Organism: an organism or community that the file does not name
52 reactions and 3 genes.

1. Succinyl-CoA:acetyl-CoA C-acyltransferase, EC 2.3.1.16, 2.3.1.9
   CoA + 3-Oxoadipyl-CoA → Acetyl-CoA + Succinyl-CoA  (cytosol)
   Genes: TRUNC_100__k141_18579_16 or TRUNC_100__k141_56029_11

2. Acetyl-CoA:acetyl-CoA C-acetyltransferase, EC 2.3.1.16, 2.3.1.9
   2 Acetyl-CoA ⇌ CoA + Acetoacetyl-CoA  (cytosol)
   Genes: TRUNC_100__k141_18579_16 or TRUNC_100__k141_56029_11

3. (S)-3-Hydroxybutanoyl-CoA:NAD+ oxidoreductase, EC 1.1.1.35
   NAD + (S)-3-Hydroxybutyryl-CoA ⇌ H+ + NADH + Acetoacetyl-CoA  (cytosol)
   Genes: TRUNC_100__k141_18579_15

4. acetyl-CoA:propanoyl-CoA 2-C-acetyltransferase, EC 2.3.1.16, 2.3.1.9
   Acetyl-CoA + Propionyl-CoA ⇌ CoA + 2-Methylacetoacetyl-CoA  (cytosol)
   Genes: TRUNC_100__k141_18579_16 or TRUNC_100__k141_56029_11

5. butanoyl-CoA:acetyl-CoA C-butanoyltransferase, EC 2.3.1.16, 2.3.1.9
   Acetyl-CoA + Butyryl-CoA ⇌ CoA + 3-Oxohexanoyl-CoA  (cytosol)
   Genes: TRUNC_100__k141_18579_16 or TRUNC_100__k141_56029_11

6. (S)-Hydroxyhexanoyl-CoA:NAD+ oxidoreductase, EC 1.1.1.35
   NAD + (S)-Hydroxyhexanoyl-CoA ⇌ H+ + NADH + 3-Oxohexanoyl-CoA  (cytosol)
   Genes: TRUNC_100__k141_18579_15

7. Octanoyl-CoA:acetyl-CoA C-acyltransferase, EC 2.3.1.16, 2.3.1.9
   Acetyl-CoA + Octanoyl-CoA ⇌ CoA + 3-Oxodecanoyl-CoA  (cytosol)
   Genes: TRUNC_100__k141_18579_16 or TRUNC_100__k141_56029_11

8. (S)-Hydroxydecanoyl-CoA:NAD+ oxidoreductase, EC 1.1.1.35
   NAD + (S)-Hydroxydecanoyl-CoA ⇌ H+ + NADH + 3-Oxodecanoyl-CoA  (cytosol)
   Genes: TRUNC_100__k141_18579_15

9. myristoyl-CoA:acetylCoA C-myristoyltransferase, EC 2.3.1.16, 2.3.1.9
   Acetyl-CoA + Myristoyl-CoA ⇌ CoA + 3-Oxopalmitoyl-CoA  (cytosol)
   Genes: TRUNC_100__k141_18579_16 or TRUNC_100__k141_56029_11

10. (S)-3-Hydroxyhexadecanoyl-CoA:NAD+ oxidoreductase, EC 1.1.1.35
   NAD + (S)-3-Hydroxyhexadecanoyl-CoA ⇌ H+ + NADH + 3-Oxopalmitoyl-CoA  (cytosol)
   Genes: TRUNC_100__k141_18579_15

11. Decanoyl-CoA:acetyl-CoA C-acyltransferase, EC 2.3.1.16, 2.3.1.9
   Acetyl-CoA + Decanoyl-CoA ⇌ CoA + 3-Oxododecanoyl-CoA  (cytosol)
   Genes: TRUNC_100__k141_18579_16 or TRUNC_100__k141_56029_11

12. (S)-3-Hydroxydodecanoyl-CoA:NAD+ oxidoreductase, EC 1.1.1.35
   NAD + (S)-3-Hydroxydodecanoyl-CoA ⇌ H+ + NADH + 3-Oxododecanoyl-CoA  (cytosol)
   Genes: TRUNC_100__k141_18579_15

13. Hexanoyl-CoA:acetyl-CoA C-acyltransferase, EC 2.3.1.16, 2.3.1.9
   Acetyl-CoA + Hexanoyl-CoA ⇌ CoA + 3-Oxooctanoyl-CoA  (cytosol)
   Genes: TRUNC_100__k141_18579_16 or TRUNC_100__k141_56029_11

14. (S)-Hydroxyoctanoyl-CoA:NAD+ oxidoreductase, EC 1.1.1.35
   NAD + (S)-Hydroxyoctanoyl-CoA ⇌ H+ + NADH + 3-Oxooctanoyl-CoA  (cytosol)
   Genes: TRUNC_100__k141_18579_15

15. rxn03796, EC 2.3.1.16, 2.3.1.9
   CoA + Benzoyl acetyl-CoA ⇌ H+ + Acetyl-CoA + Benzoyl-CoA  (cytosol)
   Genes: TRUNC_100__k141_18579_16 or TRUNC_100__k141_56029_11

16. Acyl-CoA:acetyl-CoA C-acyltransferase, EC 2.3.1.16, 2.3.1.9
   Acetyl-CoA + Acyl-CoA ⇌ CoA + 3-Oxoacyl-CoA  (cytosol)
   Genes: TRUNC_100__k141_18579_16 or TRUNC_100__k141_56029_11

17. (3S)-3-Hydroxyacyl-CoA:NAD+ oxidoreductase, EC 1.1.1.35
   NAD + (S)-3-Hydroxyacyl-CoA ⇌ H+ + NADH + 3-Oxoacyl-CoA  (cytosol)
   Genes: TRUNC_100__k141_18579_15

18. Lauroyl-CoA:acetyl-CoA C-acyltransferase, EC 2.3.1.16, 2.3.1.9
   Acetyl-CoA + Lauroyl-CoA ⇌ CoA + 3-Oxotetradecanoyl-CoA  (cytosol)
   Genes: TRUNC_100__k141_18579_16 or TRUNC_100__k141_56029_11

19. (S)-3-Hydroxytetradecanoyl-CoA:NAD+ oxidoreductase, EC 1.1.1.35
   H+ + NADH + 3-Oxotetradecanoyl-CoA → NAD + (S)-3-Hydroxytetradecanoyl-CoA  (cytosol)
   Genes: TRUNC_100__k141_18579_15

20. (S)-3-Hydroxytetradecanoyl-CoA hydro-lyase, EC 4.2.1.17
   (S)-3-Hydroxytetradecanoyl-CoA ⇌ H2O + (2E)-Tetradecenoyl-CoA  (cytosol)
   Genes: TRUNC_100__k141_18579_15

21. rxn07681, EC 2.3.1.16, 2.3.1.9
   Acetyl-CoA + OPC6-CoA ⇌ CoA + 3-Oxo-OPC8-CoA  (cytosol)
   Genes: TRUNC_100__k141_18579_16 or TRUNC_100__k141_56029_11

22. rxn07680, EC 1.1.1.35
   NAD + 3-Hydroxy-OPC8-CoA ⇌ H+ + NADH + 3-Oxo-OPC8-CoA  (cytosol)
   Genes: TRUNC_100__k141_18579_15

23. rxn07685, EC 2.3.1.16, 2.3.1.9
   Acetyl-CoA + OPC4-CoA ⇌ CoA + 3-Oxo-OPC6-CoA  (cytosol)
   Genes: TRUNC_100__k141_18579_16 or TRUNC_100__k141_56029_11

24. rxn07684, EC 1.1.1.35
   NAD + 3-Hydroxy-OPC6-CoA ⇌ H+ + NADH + 3-Oxo-OPC6-CoA  (cytosol)
   Genes: TRUNC_100__k141_18579_15

25. rxn07689, EC 2.3.1.16, 2.3.1.9
   Acetyl-CoA + (+)-7-Isojasmonic acid CoA ⇌ CoA + 3-Oxo-OPC4-CoA  (cytosol)
   Genes: TRUNC_100__k141_18579_16 or TRUNC_100__k141_56029_11

26. rxn07688, EC 1.1.1.35
   NAD + 3-Hydroxy-OPC4-CoA ⇌ H+ + NADH + 3-Oxo-OPC4-CoA  (cytosol)
   Genes: TRUNC_100__k141_18579_15

27. rxn07727, EC 2.3.1.16, 2.3.1.9
   Acetyl-CoA + (4Z,7Z,10Z,13Z,16Z,19Z)-Docosahexaenoyl-CoA ⇌ CoA + (6Z,9Z,12Z,15Z,18Z,21Z)-3-Oxotetracosahexa-6,9,12,15,18,21-enoyl-CoA  (cytosol)
   Genes: TRUNC_100__k141_18579_16 or TRUNC_100__k141_56029_11

28. rxn07743, EC 2.3.1.16, 2.3.1.9
   Acetyl-CoA + (4Z,7Z,10Z,13Z,16Z)-Docosapentaenoyl-CoA ⇌ CoA + (6Z,9Z,12Z,15Z,18Z)-3-Oxotetracosapenta-6,9,12,15,18-enoyl-CoA  (cytosol)
   Genes: TRUNC_100__k141_18579_16 or TRUNC_100__k141_56029_11

29. 7-methyl-3-oxo-6-octenoyl-CoA:acetyl-CoA C-acyltransferase, EC 2.3.1.16, 2.3.1.9
   CoA + 7-Methyl-3-oxo-6-octenoyl-CoA ⇌ Acetyl-CoA + 5-Methylhex-4-enoyl-CoA  (cytosol)
   Genes: TRUNC_100__k141_18579_16 or TRUNC_100__k141_56029_11

30. 3-methylcrotonyl-CoA:acetyl-CoA C-acyltransferase, EC 2.3.1.16, 2.3.1.9
   CoA + 5-Methyl-3-oxo-4-hexenoyl-CoA ⇌ H+ + Acetyl-CoA + Dimethylacryloyl-CoA  (cytosol)
   Genes: TRUNC_100__k141_18579_16 or TRUNC_100__k141_56029_11

31. (S)-3-Hydroxybutanoyl-CoA hydro-lyase, EC 4.2.1.150
   (S)-3-Hydroxybutyryl-CoA ⇌ H2O + Crotonyl-CoA  (cytosol)

32. (3R)-3-Hydroxybutanoyl-CoA hydro-lyase, EC 4.2.1.150
   (R)-3-Hydroxybutanoyl-CoA ⇌ H2O + Crotonyl-CoA  (cytosol)

33. rxn03874, EC 4.2.1.150
   H+ + H2O + Crotonyl-CoA ⇌ 3-Hydroxybutanoyl-CoA  (cytosol)

34. (S)-3-Hydroxydodecanoyl-CoA hydro-lyase, EC 4.2.1.17
   (S)-3-Hydroxydodecanoyl-CoA ⇌ H2O + (2E)-Dodecenoyl-CoA  (cytosol)
   Genes: TRUNC_100__k141_18579_15

35. (S)-3-Hydroxyhexadecanoyl-CoA hydro-lyase, EC 4.2.1.17
   (S)-3-Hydroxyhexadecanoyl-CoA ⇌ H2O + (2E)-Hexadecenoyl-CoA  (cytosol)
   Genes: TRUNC_100__k141_18579_15

36. (S)-Hydroxydecanoyl-CoA hydro-lyase, EC 4.2.1.17
   (S)-Hydroxydecanoyl-CoA ⇌ H2O + (2E)-Decenoyl-CoA  (cytosol)
   Genes: TRUNC_100__k141_18579_15

37. (S)-Hydroxyoctanoyl-CoA hydro-lyase, EC 4.2.1.17
   (S)-Hydroxyoctanoyl-CoA ⇌ H2O + (2E)-Octenoyl-CoA  (cytosol)
   Genes: TRUNC_100__k141_18579_15

38. (S)-Hydroxyhexanoyl-CoA hydro-lyase, EC 4.2.1.17
   (S)-Hydroxyhexanoyl-CoA ⇌ H2O + (2E)-Hexenoyl-CoA  (cytosol)
   Genes: TRUNC_100__k141_18579_15

39. 3alpha,7alpha,24-trihydroxy-5beta-cholestanoyl-CoA:NAD+ oxidoreductase, EC 1.1.1.35
   NAD + 3alpha,7alpha,24-Trihydroxy-5beta-cholestanoyl-CoA ⇌ H+ + NADH + 3alpha,7alpha-Dihydroxy-5beta-24-oxocholestanoyl-CoA  (cytosol)
   Genes: TRUNC_100__k141_18579_15

40. acetyl-CoA C-acyltransferase, putative / 3-ketoacyl-CoA thiolase, putative, EC 2.3.1.16, 2.3.1.9
   CoA + 3alpha,7alpha-Dihydroxy-5beta-24-oxocholestanoyl-CoA → Propionyl-CoA + Chenodeoxyglycocholoyl-CoA  (cytosol)
   Genes: TRUNC_100__k141_18579_16 or TRUNC_100__k141_56029_11

41. 3alpha,7alpha,12alpha,24-tetrahydroxy-5beta-cholestanoyl-CoA:NAD+ oxidoreductase, EC 1.1.1.35
   NAD + 3alpha,7alpha,12alpha,24-Tetrahydroxy-5beta-cholestanoyl-CoA ⇌ H+ + NADH + 3alpha,7alpha,12alpha-Trihydroxy-5beta-24-oxocholestanoyl-CoA  (cytosol)
   Genes: TRUNC_100__k141_18579_15

42. 3alpha,7alpha,12alpha,24-tetrahydroxy-5beta-cholestanoyl-CoA:NAD+ oxidoreductase, EC 1.1.1.35
   NAD + (24R,25R)-3alpha,7alpha,12alpha,24-Tetrahydroxy-5beta-cholestan-26- oyl-CoA ⇌ H+ + NADH + 3alpha,7alpha,12alpha-Trihydroxy-5beta-24-oxocholestanoyl-CoA  (cytosol)
   Genes: TRUNC_100__k141_18579_15

43. (3S)-3-Hydroxyacyl-CoA:NAD+ oxidoreductase, EC 1.1.1.35
   NAD + (Hydroxymethylphenyl)succinyl-CoA ⇌ H+ + NADH + Benzoylsuccinyl-CoA  (cytosol)
   Genes: TRUNC_100__k141_18579_15

44. (S)-3-hydroxyacyl-CoA:NAD+ oxidoreductase, EC 1.1.1.35
   H+ + NADH + 3-Oxoadipyl-CoA → NAD + (3S)-3-Hydroxyadipyl-CoA  (cytosol)
   Genes: TRUNC_100__k141_18579_15

45. (3S)-3-Hydroxyacyl-CoA hydro-lyase, EC 4.2.1.17
   (S)-3-Hydroxyacyl-CoA ⇌ H2O + trans-2-Enoyl-CoA  (cytosol)
   Genes: TRUNC_100__k141_18579_15

46. rxn07679, EC 4.2.1.17
   3-Hydroxy-OPC8-CoA ⇌ H2O + trans-2-Enoyl-OPC8-CoA  (cytosol)
   Genes: TRUNC_100__k141_18579_15

47. rxn07683, EC 4.2.1.17
   3-Hydroxy-OPC6-CoA ⇌ H2O + trans-2-Enoyl-OPC6-CoA  (cytosol)
   Genes: TRUNC_100__k141_18579_15

48. rxn07687, EC 4.2.1.17
   3-Hydroxy-OPC4-CoA ⇌ H2O + trans-2-Enoyl-OPC4-CoA  (cytosol)
   Genes: TRUNC_100__k141_18579_15

49. 3-hydroxy-5-methylhex-4-enoyl-CoA:NAD+ oxidoreductase, EC 1.1.1.35
   NAD + 3-Hydroxy-5-methylhex-4-enoyl-CoA ⇌ H+ + NADH + 5-Methyl-3-oxo-4-hexenoyl-CoA  (cytosol)
   Genes: TRUNC_100__k141_18579_15

50. 3-hydroxyacyl-CoA dehydrogenase (3-oxooctadecanoyl-CoA), EC 1.1.1.35
   NAD + (S)-3-Hydroxyoctadecanoyl-CoA → H+ + NADH + 3-Oxostearoyl-CoA  (cytosol)
   Genes: TRUNC_100__k141_18579_15

51. 3-ketoacyl-CoA thiolase, EC 2.3.1.16, 2.3.1.9
   CoA + 3-Oxostearoyl-CoA → H+ + Acetyl-CoA + Palmitoyl-CoA  (cytosol)
   Genes: TRUNC_100__k141_18579_16 or TRUNC_100__k141_56029_11

52. 3-Hydroxy-2-methylpropanoate:NAD+ oxidoreductase, EC 1.1.1.35
   NAD + (2R)-3-hydroxy-2-methylpropanoate ⇌ H+ + NADH + (2S)-2-methyl-3-oxopropanoate  (cytosol)
   Genes: TRUNC_100__k141_18579_15